Biosynthesis of secondary metabolites - Callithrix jacchus (white-tufted-ear marmoset) (part 3 of 3)
KEGG pathway cjc01110
Organism: Callithrix jacchus (white-tufted-ear marmoset) (Eukaryotes > Animals > Mammals > Primates)
Derived from the reference map by orthology, which does not show that the pathway is active here.

Further reactions
  Glutaryl-CoA <=> Crotonoyl-CoA. Glutaryl-CoA + Electron-transferring flavoprotein <=> Crotonoyl-CoA + Reduced electron-transferring flavoprotein + CO2 (R02488, EC 1.3.8.6). Catalysed by glutaryl-CoA dehydrogenase: GCDH (100401224).
  L-2-Aminoadipate 6-semialdehyde <=> N6-(L-1,3-Dicarboxypropyl)-L-lysine. N6-(L-1,3-Dicarboxypropyl)-L-lysine + NAD+ + H2O <=> L-Glutamate + L-2-Aminoadipate 6-semialdehyde + NADH + H+ (R02313, EC 1.5.1.9). Catalysed by alpha-aminoadipic semialdehyde synthase: AASS (100385723).
  N6-(L-1,3-Dicarboxypropyl)-L-lysine <=> L-Lysine. N6-(L-1,3-Dicarboxypropyl)-L-lysine + NADP+ + H2O <=> L-Lysine + 2-Oxoglutarate + NADPH + H+ (R00716, EC 1.5.1.8). Catalysed by alpha-aminoadipic semialdehyde synthase: AASS.
  L-2-Aminoadipate <=> L-2-Aminoadipate 6-semialdehyde. L-2-Aminoadipate 6-semialdehyde + NAD+ + H2O <=> L-2-Aminoadipate + NADH + H+ (R03102, EC 1.2.1.31). Catalysed by aldehyde dehydrogenase family 7 member A1: 100401828, ALDH7A1.
  L-2-Aminoadipate <=> L-2-Aminoadipate 6-semialdehyde. L-2-Aminoadipate 6-semialdehyde + NADP+ + H2O <=> L-2-Aminoadipate + NADPH + H+ (R03103, EC 1.2.1.31). Catalysed by aldehyde dehydrogenase family 7 member A1: 100401828, ALDH7A1.
  Cephalosporin C <=> (7R)-7-(5-Carboxy-5-oxopentanoyl)aminocephalosporinate. Cephalosporin C + H2O + Oxygen <=> (7R)-7-(5-Carboxy-5-oxopentanoyl)aminocephalosporinate + Ammonia + Hydrogen peroxide (R07400, EC 1.4.3.3). Catalysed by D-amino-acid oxidase: DAO (100414426).
  S-Adenosyl-L-methionine <=> S-Adenosylmethioninamine. S-Adenosyl-L-methionine + H+ <=> S-Adenosylmethioninamine + CO2 (R00178, EC 4.1.1.50). Catalysed by S-adenosylmethionine decarboxylase: 100397654, 100412775, AMD1 (100412821).
  L-Arginine <=> Urea + L-Ornithine. L-Arginine + H2O <=> L-Ornithine + Urea (R00551, EC 3.5.3.1). Catalysed by arginase: ARG2 (100402384), ARG1 (100410796), 100415473.
  L-Arginine <=> L-Citrulline. 2 L-Arginine + 4 Oxygen + 3 NADPH + 3 H+ <=> 2 Nitric oxide + 2 L-Citrulline + 3 NADP+ + 4 H2O (R00557, EC 1.14.13.39). Catalysed by nitric-oxide synthase, brain: NOS1 (100895717); nitric-oxide synthase, inducible: NOS2 (100403192); nitric-oxide synthase, endothelial: NOS3 (100405019).
  L-Arginine <=> Agmatine. L-Arginine <=> Agmatine + CO2 (R00566, EC 4.1.1.19). Catalysed by arginine decarboxylase: AZIN2 (100414171).
  Propanoyl-CoA <=> (S)-Methylmalonyl-CoA. ATP + Propanoyl-CoA + HCO3- <=> ADP + Orthophosphate + (S)-Methylmalonyl-CoA (R01859, EC 6.4.1.3). Catalysed by propionyl-CoA carboxylase alpha subunit: PCCA (100412765); propionyl-CoA carboxylase beta subunit: PCCB (100397350).
  Isocitrate <=> 2-Oxoglutarate. Isocitrate + NAD+ <=> 2-Oxoglutarate + CO2 + NADH + H+ (R00709, EC 1.1.1.41). Catalysed by isocitrate dehydrogenase (NAD+): IDH3B (100403538), IDH3G (100405727), IDH3A (100413152).
  Isocitrate <=> Oxalosuccinate. Isocitrate + NADP+ <=> Oxalosuccinate + NADPH + H+ (R01899, EC 1.1.1.42). Catalysed by isocitrate dehydrogenase: IDH2 (100391590), IDH1 (100414768).
  Oxalosuccinate <=> 2-Oxoglutarate. Oxalosuccinate <=> 2-Oxoglutarate + CO2 (R00268, EC 1.1.1.42). Catalysed by isocitrate dehydrogenase: IDH2, IDH1.
  (S)-Malate <=> Fumarate. (S)-Malate <=> Fumarate + H2O (R01082, EC 4.2.1.2). Catalysed by fumarate hydratase, class II: 100402453, FH (100404499).
  D-Glucose 1-phosphate <=> alpha-D-Glucose 6-phosphate (R00959, EC 5.4.2.2). Catalysed by phosphoglucomutase: PGM1 (100414660); phosphoglucomutase / phosphopentomutase: PGM2 (100394215).
  alpha-D-Glucose 6-phosphate <=> beta-D-Glucose 6-phosphate (R02739, EC 5.3.1.9). Catalysed by glucose-6-phosphate isomerase: GPI (100399188).
  beta-D-Glucose 6-phosphate <=> D-Glucono-1,5-lactone 6-phosphate. beta-D-Glucose 6-phosphate + NADP+ <=> D-Glucono-1,5-lactone 6-phosphate + NADPH + H+ (R02736, EC 1.1.1.363, 1.1.1.49). Catalysed by glucose-6-phosphate 1-dehydrogenase: G6PD (100388810); hexose-6-phosphate dehydrogenase: H6PD (100386191).
  D-Glucono-1,5-lactone 6-phosphate <=> 6-Phospho-D-gluconate. D-Glucono-1,5-lactone 6-phosphate + H2O <=> 6-Phospho-D-gluconate (R02035, EC 3.1.1.31). Catalysed by 6-phosphogluconolactonase: PGLS (100403295); hexose-6-phosphate dehydrogenase: H6PD.
  6-Phospho-D-gluconate <=> D-Ribulose 5-phosphate. 6-Phospho-D-gluconate + NADP+ <=> D-Ribulose 5-phosphate + CO2 + NADPH + H+ (R01528, EC 1.1.1.44). Catalysed by 6-phosphogluconate dehydrogenase: PGD (100401515).
  6-Phospho-D-gluconate <=> D-Ribulose 5-phosphate. 6-Phospho-D-gluconate + NAD+ <=> D-Ribulose 5-phosphate + CO2 + NADH + H+ (R10221, EC 1.1.1.343). Catalysed by 6-phosphogluconate dehydrogenase: PGD.
  beta-D-Glucose 6-phosphate <=> D-Glucono-1,5-lactone 6-phosphate. beta-D-Glucose 6-phosphate + NAD+ <=> D-Glucono-1,5-lactone 6-phosphate + NADH + H+ (R10907, EC 1.1.1.363). Catalysed by glucose-6-phosphate 1-dehydrogenase: G6PD.
  alpha-D-Glucose 6-phosphate <=> beta-D-Fructose 6-phosphate (R02740, EC 5.3.1.9). Catalysed by glucose-6-phosphate isomerase: GPI.
  alpha-D-Glucose 6-phosphate <=> D-Fructose 6-phosphate (R13199, EC 5.3.1.9). Catalysed by glucose-6-phosphate isomerase: GPI.
  D-Glucose 1-phosphate <=> D-Glucose 6-phosphate (R08639, EC 5.4.2.2). Catalysed by phosphoglucomutase: PGM1.
  D-Glucose 6-phosphate <=> D-Glucose. ATP + D-Glucose <=> ADP + D-Glucose 6-phosphate (R00299, EC 2.7.1.1, 2.7.1.2). Catalysed by hexokinase: HKDC1 (100385141), HK2 (100396473), 100404624, HK1 (100413117), HK3 (100415061); glucokinase: GCK (100409392).
  D-Glucono-1,5-lactone <=> D-Gluconic acid. D-Glucono-1,5-lactone + H2O <=> D-Gluconic acid (R01519, EC 3.1.1.17). Catalysed by gluconolactonase: RGN (100414860).
  D-Gluconic acid <=> 6-Phospho-D-gluconate. ATP + D-Gluconic acid <=> ADP + 6-Phospho-D-gluconate (R01737, EC 2.7.1.12). Catalysed by gluconokinase: IDNK (100395625).
  D-Glucose 6-phosphate <=> D-Glucose. D-Glucose 6-phosphate + H2O <=> D-Glucose + Orthophosphate (R00303, EC 3.1.3.9). Catalysed by glucose-6-phosphatase: G6PC3 (100400025), G6PC2 (100400291), G6PC1 (100415213).
  D-Glucose 6-phosphate <=> D-Fructose 6-phosphate (R00771, EC 5.3.1.9). Catalysed by glucose-6-phosphate isomerase: GPI.
  D-Glucose 6-phosphate <=> 1D-myo-Inositol 3-phosphate (R07324, EC 5.5.1.4). Catalysed by myo-inositol-1-phosphate synthase: ISYNA1 (100401856).
  1D-myo-Inositol 3-phosphate <=> myo-Inositol. 1D-myo-Inositol 3-phosphate + H2O <=> myo-Inositol + Orthophosphate (R01187, EC 3.1.3.25). Catalysed by myo-inositol-1(or 4)-monophosphatase: IMPA1 (100393960), IMPA2 (100414693).
  Starch <=> D-Glucose 1-phosphate. Starch + Orthophosphate <=> Amylose + D-Glucose 1-phosphate (R02111, EC 2.4.1.1). Catalysed by glycogen phosphorylase: PYGM (100404453), PYGB (100409115), PYGL (100415749); glycogen debranching enzyme: AGL (100393172).
  Starch <=> Maltose + Dextrin. Starch <=> Dextrin + Maltose (R02112, EC 3.2.1.1). Catalysed by alpha-amylase: 100393797, 100394153.
  Maltodextrin <=> Maltose. Maltodextrin + H2O <=> Maltose (R11262, EC 3.2.1.1). Catalysed by alpha-amylase: 100393797, 100394153.
  alpha,alpha-Trehalose <=> D-Glucose. alpha,alpha-Trehalose + H2O <=> 2 D-Glucose (R00010, EC 3.2.1.28). Catalysed by alpha,alpha-trehalase: TREH (100392465).
  Succinate <=> Succinyl-CoA. GTP + Succinate + CoA <=> GDP + Orthophosphate + Succinyl-CoA (R00432, EC 6.2.1.4). Catalysed by succinyl-CoA synthetase alpha subunit: SUCLG1 (100386944); succinyl-CoA synthetase beta subunit: SUCLG2 (100389121), SUCLA2 (100400096).
  Succinate <=> Succinyl-CoA. ITP + Succinate + CoA <=> IDP + Orthophosphate + Succinyl-CoA (R00727, EC 6.2.1.4). Catalysed by succinyl-CoA synthetase alpha subunit: SUCLG1; succinyl-CoA synthetase beta subunit: SUCLG2, SUCLA2.
  Succinate <=> Fumarate. Quinone + Succinate <=> Hydroquinone + Fumarate (R02164, EC 1.3.5.1). Catalysed by succinate dehydrogenase (ubiquinone) flavoprotein subunit: SDHA (100400483); succinate dehydrogenase (ubiquinone) iron-sulfur subunit: SDHB (100403702); succinate dehydrogenase (ubiquinone) cytochrome b560 subunit: SDHC (100386976); succinate dehydrogenase (ubiquinone) membrane anchor subunit: SDHD (100413949), 103788262.
  L-Threonine <=> 2-Oxobutanoate. L-Threonine <=> 2-Oxobutanoate + Ammonia (R00996, EC 4.3.1.19). Catalysed by L-serine/L-threonine ammonia-lyase: SDS, SDSL.
  Fe-coproporphyrin III <=> Coproporphyrin III. Fe-coproporphyrin III + 2 H+ <=> Coproporphyrin III + Fe2+ (R11329, EC 4.99.1.9). Catalysed by protoporphyrin/coproporphyrin ferrochelatase: FECH.
  Aminofructose 6-phosphate <=> Iminoerythrose 4-phosphate. Aminofructose 6-phosphate + D-Ribose 5-phosphate <=> Iminoerythrose 4-phosphate + Sedoheptulose 7-phosphate (R06590, EC 2.2.1.1). Catalysed by transketolase: TKT, TKTL2, TKTL1.
  Cadaverine <=> 5-Aminopentanal. Cadaverine + H2O + Oxygen <=> 5-Aminopentanal + Ammonia + Hydrogen peroxide (R06740, EC 1.4.3.21). Catalysed by primary-amine oxidase: AOC2, LOC100392670, AOC3.
  AMP <=> ADP. ADP + H2O <=> AMP + Orthophosphate (R00122, EC 3.6.1.5). Catalysed by apyrase: ENTPD8, ENTPD3.
  AMP <=> ADP. ATP + AMP <=> 2 ADP (R00127, EC 2.7.4.3). Catalysed by adenylate kinase: AK4 (100387272), AK5 (100400050), AK7 (100400313), AK1 (100400464), AK2 (100405742), AK8 (100411948), 103791737; adenylate kinase: AK6 (100897011), 103794563; adenylate/nucleoside-diphosphate kinase: AK9.
  AMP <=> IMP. AMP + H2O <=> IMP + Ammonia (R00181, EC 3.5.4.6). Catalysed by AMP deaminase: AMPD3 (100388245), AMPD1 (100414418), AMPD2 (100415495).
  IMP <=> 1-(5'-Phosphoribosyl)-5-formamido-4-imidazolecarboxamide. IMP + H2O <=> 1-(5'-Phosphoribosyl)-5-formamido-4-imidazolecarboxamide (R01127, EC 3.5.4.10). Catalysed by phosphoribosylaminoimidazolecarboxamide formyltransferase / IMP cyclohydrolase: 100395504, ATIC (100405612).
  IMP <=> Xanthosine 5'-phosphate. IMP + NAD+ + H2O <=> Xanthosine 5'-phosphate + NADH + H+ (R01130, EC 1.1.1.205). Catalysed by IMP dehydrogenase: IMPDH2 (100387794), IMPDH1 (100399106).
  Xanthosine 5'-phosphate <=> Xanthine. Xanthosine 5'-phosphate + Diphosphate <=> Xanthine + 5-Phospho-alpha-D-ribose 1-diphosphate (R02142, EC 2.4.2.8). Catalysed by hypoxanthine phosphoribosyltransferase: HPRT1 (100406827).
  Xanthosine 5'-phosphate <=> Xanthosine. Xanthosine 5'-phosphate + H2O <=> Xanthosine + Orthophosphate (R02719, EC 3.1.3.5). Catalysed by 5'-nucleotidase: NT5C (100392183), NT5C1B (100394073), NT5C1A (100399819), NT5C2 (100402763), NT5DC4 (100412538), NT5M (103793048); 5'-nucleotidase: NT5E (100413654).
  Xanthosine <=> Xanthine. Xanthosine + Orthophosphate <=> Xanthine + alpha-D-Ribose 1-phosphate (R02297, EC 2.4.2.1). Catalysed by purine-nucleoside phosphorylase: PNP (100405029).
  AMP <=> ADP. Nucleoside triphosphate + AMP <=> NDP + ADP (R00333, EC 2.7.4.10). Catalysed by nucleoside-triphosphate--adenylate kinase: AK3 (100411941), 103794114.
  L-Asparagine <=> L-Aspartate. L-Asparagine + H2O <=> L-Aspartate + Ammonia (R00485, EC 3.5.1.1). Catalysed by L-asparaginase / beta-aspartyl-peptidase: 100390661, ASRGL1 (100391382).
  Sulfate <=> Adenylyl sulfate. ATP + Sulfate <=> Diphosphate + Adenylyl sulfate (R00529, EC 2.7.7.4). Catalysed by 3'-phosphoadenosine 5'-phosphosulfate synthase: PAPSS2 (100392480), PAPSS1 (100401467).
  L-Asparagine <=> L-Aspartate. ATP + L-Aspartate + L-Glutamine + H2O <=> AMP + Diphosphate + L-Asparagine + L-Glutamate (R00578, EC 6.3.5.4). Catalysed by asparagine synthase (glutamine-hydrolysing): ASNS (100406848).
  N-Acetylornithine <=> L-Ornithine. N-Acetylornithine + H2O <=> Acetate + L-Ornithine (R00669, EC 3.5.1.14). Catalysed by aminoacylase: ACY1 (100386117).
  (S)-Lactate <=> Pyruvate. (S)-Lactate + NAD+ <=> Pyruvate + NADH + H+ (R00703, EC 1.1.1.27). Catalysed by L-lactate dehydrogenase: LDHAL6A (100385261), LDHAL6B (100388121), 100399416, LDHA (100404572), LDHC (100405170), 100415308, 100896310, LDHB (118142861).
  Ethanol <=> Acetaldehyde. Ethanol + NADP+ <=> Acetaldehyde + NADPH + H+ (R00746, EC 1.1.1.2). Catalysed by alcohol dehydrogenase (NADP+): AKR1A1 (100404430), 100406620.
  Ethanol <=> Acetaldehyde. Ethanol + NAD+ <=> Acetaldehyde + NADH + H+ (R00754, EC 1.1.1.1). Catalysed by S-(hydroxymethyl)glutathione dehydrogenase / alcohol dehydrogenase: ADH5 (100395052), 100411335; alcohol dehydrogenase 1/7: ADH7 (100389979), ADH1C (100390830), ADH1A (100391782), ADH1B (100410778), 100411741.
  5-Phosphoribosylamine <=> 5-Phospho-alpha-D-ribose 1-diphosphate. 5-Phosphoribosylamine + Diphosphate + L-Glutamate <=> L-Glutamine + 5-Phospho-alpha-D-ribose 1-diphosphate + H2O (R01072, EC 2.4.2.14). Catalysed by amidophosphoribosyltransferase: PPAT (100415443).
  L-Leucine <=> 4-Methyl-2-oxopentanoate. L-Leucine + 2-Oxoglutarate <=> 4-Methyl-2-oxopentanoate + L-Glutamate (R01090, EC 2.6.1.42). Catalysed by branched-chain amino acid aminotransferase: BCAT2, BCAT1.
  Butanoyl-CoA <=> Crotonoyl-CoA. Butanoyl-CoA + FAD <=> FADH2 + Crotonoyl-CoA (R01175, EC 1.3.3.6, 1.3.8.1, 1.3.8.7). Catalysed by acyl-CoA oxidase: ACOX3, ACOX1; butyryl-CoA dehydrogenase: ACADS (100387870); acyl-CoA dehydrogenase: ACADM (100391471); short-chain 2-methylacyl-CoA dehydrogenase: ACADSB (100396089).
  alpha-D-Glucose <=> beta-D-Glucose (R01602, EC 5.1.3.3). Catalysed by aldose 1-epimerase: GALM (100415655).
  beta-D-Glucose <=> beta-D-Glucose 6-phosphate. ATP + beta-D-Glucose <=> ADP + beta-D-Glucose 6-phosphate (R01600, EC 2.7.1.1, 2.7.1.2). Catalysed by hexokinase: HKDC1, HK2, 100404624, HK1, HK3; glucokinase: GCK.
  beta-D-Glucose <=> beta-D-Glucose 6-phosphate. beta-D-Glucose + ADP <=> beta-D-Glucose 6-phosphate + AMP (R09086, EC 2.7.1.147). Catalysed by ADP-dependent glucokinase: ADPGK (100385481).
  alpha-D-Glucose <=> alpha-D-Glucose 6-phosphate. ATP + alpha-D-Glucose <=> ADP + alpha-D-Glucose 6-phosphate (R01786, EC 2.7.1.1, 2.7.1.2). Catalysed by hexokinase: HKDC1, HK2, 100404624, HK1, HK3; glucokinase: GCK.
  (S)-3-Hydroxybutanoyl-CoA <=> Acetoacetyl-CoA. (S)-3-Hydroxybutanoyl-CoA + NAD+ <=> Acetoacetyl-CoA + NADH + H+ (R01975, EC 1.1.1.35). Catalysed by 3-hydroxyacyl-CoA dehydrogenase: HADH (100400121); enoyl-CoA hydratase / 3-hydroxyacyl-CoA dehydrogenase / 3,2-trans-enoyl-CoA isomerase: EHHADH (100395397).
  2-Hexaprenyl-3-methyl-5-hydroxy-6-methoxy-1,4-benzoquinone <=> Ubiquinone-6. 2-Hexaprenyl-3-methyl-5-hydroxy-6-methoxy-1,4-benzoquinone + S-Adenosyl-L-methionine <=> Ubiquinone-6 + S-Adenosyl-L-homocysteine (R02175, EC 2.1.1.64). Catalysed by polyprenyldihydroxybenzoate methyltransferase / 3-demethylubiquinol 3-O-methyltransferase: COQ3.
  Bilirubin <=> Bilirubin beta-diglucuronide. 2 UDP-glucuronate + Bilirubin <=> 2 UDP + Bilirubin beta-diglucuronide (R02389, EC 2.4.1.17). Catalysed by glucuronosyltransferase: 100388812, 100391186, 100405984, UGT2A1 (100409222), 100412562, 100413404, 100414245, 103792017, 128932442.
  Bilirubin beta-diglucuronide <=> D-Urobilinogen. Bilirubin beta-diglucuronide + 2 H2O + 3 Reduced acceptor <=> D-Urobilinogen + 2 D-Glucuronate + 3 Acceptor (R04979, EC 3.2.1.31). Catalysed by beta-glucuronidase: GUSB (100388630).
  Bilirubin <=> Biliverdin. Bilirubin + NAD+ <=> Biliverdin + NADH + H+ (R02391, EC 1.3.1.24). Catalysed by biliverdin reductase: BLVRA (100404177); biliverdin reductase / flavin reductase: BLVRB (100391206).
  Bilirubin <=> Biliverdin. Bilirubin + NADP+ <=> Biliverdin + NADPH + H+ (R02393, EC 1.3.1.24). Catalysed by biliverdin reductase: BLVRA; biliverdin reductase / flavin reductase: BLVRB.
  Prunasin <=> Mandelonitrile. Prunasin + H2O <=> Mandelonitrile + D-Glucose (R02558, EC 3.2.1.21). Catalysed by beta-glucosidase: GBA3.
  Long-chain acyl-CoA <=> Long-chain fatty acid. Long-chain acyl-CoA + H2O <=> Long-chain fatty acid + CoA (R09450, EC 3.1.2.2). Catalysed by acyl-coenzyme A thioesterase 1/2/4: ACOT4 (100404918); acyl-coenzyme A thioesterase THEM4: THEM4 (100400243); acyl-coenzyme A thioesterase 7: ACOT7 (100390157), 100409427; acyl-coenzyme A thioesterase THEM5: THEM5 (100393740).
  Long-chain acyl-CoA <=> Long-chain alcohol. Long-chain acyl-CoA + 2 NADPH + 2 H+ <=> Long-chain alcohol + 2 NADP+ + CoA (R10104, EC 1.2.1.84). Catalysed by alcohol-forming fatty acyl-CoA reductase: FAR1 (100399954), FAR2 (118144151).
  Prunasin <=> Amygdalin. Prunasin + D-Glucose <=> Amygdalin + H2O (R02985, EC 3.2.1.21). Catalysed by beta-glucosidase: GBA3.
  (S)-3-Hydroxybutanoyl-CoA <=> Crotonoyl-CoA. (S)-3-Hydroxybutanoyl-CoA <=> Crotonoyl-CoA + H2O (R03026, EC 4.2.1.17). Catalysed by enoyl-CoA hydratase: ECHS1 (100390793); enoyl-CoA hydratase / 3-hydroxyacyl-CoA dehydrogenase / 3,2-trans-enoyl-CoA isomerase: EHHADH; enoyl-CoA hydratase / long-chain 3-hydroxyacyl-CoA dehydrogenase: HADHA (100390439).
  (S)-2-Methylbutanoyl-CoA <=> 2-Methylbut-2-enoyl-CoA. (S)-2-Methylbutanoyl-CoA + Acceptor <=> 2-Methylbut-2-enoyl-CoA + Reduced acceptor (R03172, EC 1.3.8.1, 1.3.8.5, 1.3.8.7). Catalysed by butyryl-CoA dehydrogenase: ACADS; acyl-CoA dehydrogenase: ACADM; short-chain 2-methylacyl-CoA dehydrogenase: ACADSB.
  Links (S)-2-Methylbutanoyl-CoA and CoA. (S)-2-Methylbutanoyl-CoA + Enzyme N6-(dihydrolipoyl)lysine <=> CoA + [Dihydrolipoyllysine-residue (2-methylpropanoyl)transferase] S-(2-methylbutanoyl)dihydrolipoyllysine (R03174, EC 2.3.1.168). Catalysed by 2-oxoisovalerate dehydrogenase E2 component (dihydrolipoyl transacylase): DBT (100386196).
  Lathosterol <=> 5alpha-Cholest-8-en-3beta-ol (R03353, EC 5.3.3.5). Catalysed by cholestenol Delta-isomerase: EBP.
  Calcidiol <=> Vitamin D3. Calcidiol + [Oxidized NADPH---hemoprotein reductase] + H2O <=> Vitamin D3 + [Reduced NADPH---hemoprotein reductase] + Oxygen (R03611, EC 1.14.14.24). Catalysed by vitamin D 25-hydroxylase: CYP2R1 (100394527).
  5-Phosphoribosylamine <=> 5'-Phosphoribosylglycinamide. ATP + 5-Phosphoribosylamine + Glycine <=> ADP + Orthophosphate + 5'-Phosphoribosylglycinamide (R04144, EC 6.3.4.13). Catalysed by phosphoribosylamine--glycine ligase / phosphoribosylglycinamide formyltransferase / phosphoribosylformylglycinamidine cyclo-ligase: GART (100412337).
  5'-Phosphoribosylglycinamide <=> 5'-Phosphoribosyl-N-formylglycinamide. 10-Formyltetrahydrofolate + 5'-Phosphoribosylglycinamide <=> Tetrahydrofolate + 5'-Phosphoribosyl-N-formylglycinamide (R04325, EC 2.1.2.2). Catalysed by phosphoribosylamine--glycine ligase / phosphoribosylglycinamide formyltransferase / phosphoribosylformylglycinamidine cyclo-ligase: GART.
  5'-Phosphoribosyl-N-formylglycinamide <=> 2-(Formamido)-N1-(5'-phosphoribosyl)acetamidine. ATP + 5'-Phosphoribosyl-N-formylglycinamide + L-Glutamine + H2O <=> ADP + Orthophosphate + 2-(Formamido)-N1-(5'-phosphoribosyl)acetamidine + L-Glutamate (R04463, EC 6.3.5.3). Catalysed by phosphoribosylformylglycinamidine synthase: PFAS (100405474).
  2-(Formamido)-N1-(5'-phosphoribosyl)acetamidine <=> Aminoimidazole ribotide. ATP + 2-(Formamido)-N1-(5'-phosphoribosyl)acetamidine <=> ADP + Orthophosphate + Aminoimidazole ribotide (R04208, EC 6.3.3.1). Catalysed by phosphoribosylamine--glycine ligase / phosphoribosylglycinamide formyltransferase / phosphoribosylformylglycinamidine cyclo-ligase: GART.
  1-(5-Phospho-D-ribosyl)-5-amino-4-imidazolecarboxylate <=> Aminoimidazole ribotide. 1-(5-Phospho-D-ribosyl)-5-amino-4-imidazolecarboxylate <=> Aminoimidazole ribotide + CO2 (R04209, EC 4.1.1.21). Catalysed by phosphoribosylaminoimidazole carboxylase / phosphoribosylaminoimidazole-succinocarboxamide synthase: PAICS (100390231).
  1-(5-Phospho-D-ribosyl)-5-amino-4-imidazolecarboxylate <=> 1-(5'-Phosphoribosyl)-5-amino-4-(N-succinocarboxamide)-imidazole. ATP + 1-(5-Phospho-D-ribosyl)-5-amino-4-imidazolecarboxylate + L-Aspartate <=> ADP + Orthophosphate + 1-(5'-Phosphoribosyl)-5-amino-4-(N-succinocarboxamide)-imidazole (R04591, EC 6.3.2.6). Catalysed by phosphoribosylaminoimidazole carboxylase / phosphoribosylaminoimidazole-succinocarboxamide synthase: PAICS.
  1-(5'-Phosphoribosyl)-5-amino-4-(N-succinocarboxamide)-imidazole <=> 1-(5'-Phosphoribosyl)-5-amino-4-imidazolecarboxamide. 1-(5'-Phosphoribosyl)-5-amino-4-(N-succinocarboxamide)-imidazole <=> Fumarate + 1-(5'-Phosphoribosyl)-5-amino-4-imidazolecarboxamide (R04559, EC 4.3.2.2). Catalysed by adenylosuccinate lyase: ADSL (100393664).
  1-(5'-Phosphoribosyl)-5-amino-4-imidazolecarboxamide <=> 1-(5'-Phosphoribosyl)-5-formamido-4-imidazolecarboxamide. 10-Formyltetrahydrofolate + 1-(5'-Phosphoribosyl)-5-amino-4-imidazolecarboxamide <=> Tetrahydrofolate + 1-(5'-Phosphoribosyl)-5-formamido-4-imidazolecarboxamide (R04560, EC 2.1.2.3). Catalysed by phosphoribosylaminoimidazolecarboxamide formyltransferase / IMP cyclohydrolase: 100395504, ATIC.
  (2S,3S)-3-Hydroxy-2-methylbutanoyl-CoA <=> 2-Methylacetoacetyl-CoA. (2S,3S)-3-Hydroxy-2-methylbutanoyl-CoA + NAD+ <=> 2-Methylacetoacetyl-CoA + NADH + H+ (R04203, EC 1.1.1.178, 1.1.1.35). Catalysed by 3-hydroxyacyl-CoA dehydrogenase: HADH; enoyl-CoA hydratase / 3-hydroxyacyl-CoA dehydrogenase / 3,2-trans-enoyl-CoA isomerase: EHHADH; 3-hydroxyacyl-CoA dehydrogenase / 3-hydroxy-2-methylbutyryl-CoA dehydrogenase: HSD17B10 (100402832).
  (2S,3S)-3-Hydroxy-2-methylbutanoyl-CoA <=> 2-Methylbut-2-enoyl-CoA. (2S,3S)-3-Hydroxy-2-methylbutanoyl-CoA <=> 2-Methylbut-2-enoyl-CoA + H2O (R04204, EC 4.2.1.17). Catalysed by enoyl-CoA hydratase: ECHS1; enoyl-CoA hydratase / 3-hydroxyacyl-CoA dehydrogenase / 3,2-trans-enoyl-CoA isomerase: EHHADH; enoyl-CoA hydratase / long-chain 3-hydroxyacyl-CoA dehydrogenase: HADHA.
  Lathosterol <=> 7-Dehydrocholesterol. Lathosterol + 2 Ferrocytochrome b5 + Oxygen + 2 H+ <=> 7-Dehydrocholesterol + 2 Ferricytochrome b5 + 2 H2O (R07215, EC 1.14.19.20). Catalysed by Delta7-sterol 5-desaturase: SC5D, 100392016.
  1,7-Dimethylxanthine <=> Caffeine. Caffeine + NADPH + Oxygen + H+ <=> 1,7-Dimethylxanthine + NADP+ + Formaldehyde + H2O (R07939, EC 1.14.14.1). Catalysed by cytochrome P450 family 1 subfamily A2: CYP1A2 (100392712).
  1,7-Dimethylxanthine <=> 5-Acetylamino-6-formylamino-3-methyluracil (R07940, EC 2.3.1.5). Catalysed by arylamine N-acetyltransferase: NAT1 (100397995).
  1,7-Dimethylxanthine <=> 1,7-Dimethyluric acid. 1,7-Dimethylxanthine + Oxygen + H2O <=> 1,7-Dimethyluric acid + Hydrogen peroxide (R07977, EC 1.17.3.2). Catalysed by xanthine dehydrogenase/oxidase: XDH (100414932).
  alpha-D-Glucose <=> alpha-D-Glucose 6-phosphate. alpha-D-Glucose + ADP <=> alpha-D-Glucose 6-phosphate + AMP (R09085, EC 2.7.1.147). Catalysed by ADP-dependent glucokinase: ADPGK.
  Very-long-chain (3R)-3-hydroxyacyl-CoA <=> Very-long-chain 3-oxoacyl-CoA. Very-long-chain (3R)-3-hydroxyacyl-CoA + NADP+ <=> Very-long-chain 3-oxoacyl-CoA + NADPH + H+ (R10826, EC 1.1.1.330). Catalysed by 17beta-estradiol 17-dehydrogenase / very-long-chain 3-oxoacyl-CoA reductase: HSD17B12 (100399351).
  Very-long-chain (3R)-3-hydroxyacyl-CoA <=> Very-long-chain trans-2,3-dehydroacyl-CoA. Very-long-chain (3R)-3-hydroxyacyl-CoA <=> Very-long-chain trans-2,3-dehydroacyl-CoA + H2O (R10827, EC 4.2.1.134). Catalysed by very-long-chain (3R)-3-hydroxyacyl-CoA dehydratase: HACD4 (100387676), HACD1 (100408770), HACD2 (100412428), HACD3 (100413343), 128930631.
  Very-long-chain trans-2,3-dehydroacyl-CoA <=> Very-long-chain acyl-CoA. Very-long-chain acyl-CoA + NADP+ <=> Very-long-chain trans-2,3-dehydroacyl-CoA + NADPH + H+ (R10828, EC 1.3.1.93). Catalysed by very-long-chain enoyl-CoA reductase: TECR (100402213).
  UDP-glucose <=> D-Glucose 1-phosphate. UDP-glucose + H2O <=> UMP + D-Glucose 1-phosphate (R00287, EC 3.6.1.9). Catalysed by ectonucleotide pyrophosphatase/phosphodiesterase family member 1/3: ENPP3 (100411761), ENPP1 (100412115).
  UDP-glucose <=> D-Glucose 1-phosphate. UTP + D-Glucose 1-phosphate <=> Diphosphate + UDP-glucose (R00289, EC 2.7.7.9). Catalysed by UTP--glucose-1-phosphate uridylyltransferase: UGP2 (100401931).
  UDP-glucose <=> Amylose. UDP-glucose + Amylose <=> UDP + Amylose (R00292, EC 2.4.1.11). Catalysed by glycogen synthase: GYS1 (100406574), GYS2 (118144197); glycogenin: GYG1 (100405072), GYG2 (100407906).
  D-Fructose <=> D-Fructose 6-phosphate. ATP + D-Fructose <=> ADP + D-Fructose 6-phosphate (R00760, EC 2.7.1.1). Catalysed by hexokinase: HKDC1, HK2, 100404624, HK1, HK3.
  Sucrose <=> D-Fructose. Sucrose + H2O <=> D-Fructose + D-Glucose (R00801, EC 3.2.1.10, 3.2.1.20, 3.2.1.48). Catalysed by sucrase-isomaltase: SI (100410281); maltase-glucoamylase: MGAM2 (100397043), MGAM (100397416); lysosomal alpha-glucosidase: GAA (100411176); neutral alpha-glucosidase C: GANC (100392071).
  (S)-3-Methyl-2-oxopentanoic acid + Enzyme N6-(lipoyl)lysine <=> [Dihydrolipoyllysine-residue (2-methylpropanoyl)transferase] S-(2-methylbutanoyl)dihydrolipoyllysine + CO2 (R04225, EC 1.2.4.4). Catalysed by 2-oxoisovalerate dehydrogenase E1 component subunit alpha: BCKDHA (100407780); 2-oxoisovalerate dehydrogenase E1 component subunit beta: BCKDHB (100402568).
  Episterol + 2 Ferrocytochrome b5 + Oxygen + 2 H+ <=> 5,7,24(28)-Ergostatrienol + 2 Ferricytochrome b5 + 2 H2O (R07505). Catalysed by Delta7-sterol 5-desaturase: SC5D, 100392016.
  Enzyme N6-(dihydrolipoyl)lysine + NAD+ <=> Enzyme N6-(lipoyl)lysine + NADH + H+ (R07618, EC 1.8.1.4). Catalysed by dihydrolipoyl dehydrogenase: DLD.

Other genes on the map
  PDHX (100408808): dihydrolipoamide dehydrogenase-binding protein of pyruvate dehydrogenase complex [K13997]
  BPNT2 (100395037): Golgi-resident adenosine 3',5'-bisphosphate 3'-phosphatase isoform X1 [K15759; EC 3.1.3.7]

Modules complete in this genome
  C10-C20 isoprenoid biosynthesis, non-plant eukaryotes (M00367)
  C5 isoprenoid biosynthesis, mevalonate pathway (M00095)
  Heme biosynthesis, animals and fungi, glycine => heme (M00868)
